blankName (saracardoso/Metabolic_Models): Beta oxidation of unsaturated fatty acids (n-7) (peroxisomal)
Organism: Homo sapiens
8 reactions and 9 genes.

- (13Z)-eicosenoyl-CoA + O2 => H2O2 + trans,cis-2,13-eicosadienoyl-CoA in the peroxisome. MAR03356 (EC 1.3.3.6), encoded by ACOX3 or ACOX1.
- H2O + trans,cis-2,13-eicosadienoyl-CoA => 3(S)-hydroxy-13-cis-eicosenoyl-CoA in the peroxisome. MAR03357 (EC 4.2.1.17), encoded by HADHA and EHHADH and ECI1 and ECI2.
- 3(S)-hydroxy-13-cis-eicosenoyl-CoA + NAD+ => 3-oxo-13-cis-eicosenoyl-CoA + H+ + NADH in the peroxisome. MAR03358 (EC 1.1.1.35, 1.1.1.211), encoded by ACAA1 and EHHADH and HSD17B4.
- 3-oxo-13-cis-eicosenoyl-CoA + CoA => acetyl-CoA + cis-vaccenoyl-CoA in the peroxisome. MAR03359 (EC 2.3.1.16), encoded by ACAA1 and MYO5B.
- cis-vaccenoyl-CoA + O2 => H2O2 + trans,cis-octadeca-2,11-dienoyl-CoA in the peroxisome. MAR03360 (EC 1.3.3.6), encoded by ACOX3 or ACOX1.
- H2O + trans,cis-octadeca-2,11-dienoyl-CoA => (S)-3-hydroxy-11-cis-octadecenoyl-CoA in the peroxisome. MAR03361 (EC 4.2.1.17), encoded by HADHA and EHHADH and ECI1 and ECI2.
- (S)-3-hydroxy-11-cis-octadecenoyl-CoA + NAD+ => 3-oxo-11-cis-octadecenoyl-CoA + H+ + NADH in the peroxisome. MAR03362 (EC 1.1.1.35, 1.1.1.211), encoded by ACAA1 and EHHADH and HSD17B4.
- 3-oxo-11-cis-octadecenoyl-CoA + CoA => acetyl-CoA + palmitoleoyl-CoA in the peroxisome. MAR03363 (EC 2.3.1.16), encoded by ACAA1 and MYO5B.